KBase model GCF_000015725.1: Glycolysis / Gluconeogenesis
Organism: Methylibium petroleiphilum PM1
18 reactions and 30 genes.
The model file names no subsystems; reactions are grouped by the subsystem or pathway that their identifiers have in BiGG, VMH, KEGG or MetaCyc, so a group may be only a fragment of its pathway.

- NAD + Phosphate + Glyceraldehyde3-phosphate <=> NADH + H+ + 1,3-Bisphospho-D-glycerate in the cytosol. D-Glyceraldehyde-3-phosphate:NAD+ oxidoreductase(phosphorylating) (EC 1.2.1.12, 1.2.1.59), encoded by MPE_RS08005 and MPE_RS01290 and MPE_RS14080.
- ATP + 3-Phosphoglycerate <=> ADP + 1,3-Bisphospho-D-glycerate in the cytosol. ATP:3-phospho-D-glycerate 1-phosphotransferase (EC 2.7.2.3), encoded by MPE_RS01440 and MPE_RS14085.
- Oxaloacetate + GTP => CO2 + GDP + Phosphoenolpyruvate in the cytosol. GTP:oxaloacetate carboxy-lyase (adding GTP;phosphoenolpyruvate-forming) (EC 4.1.1.32), encoded by MPE_RS18720.
- ATP + Pyruvate <=> ADP + Phosphoenolpyruvate + H+ in the cytosol. ATP:pyruvate 2-O-phosphotransferase (EC 2.7.1.40), encoded by MPE_RS01445.
- 2-Phospho-D-glycerate <=> H2O + Phosphoenolpyruvate in the cytosol. 2-phospho-D-glycerate hydro-lyase (phosphoenolpyruvate-forming) (EC 4.2.1.11), encoded by MPE_RS14360.
- NAD + L-Lactate <=> NADH + Pyruvate + H+ in the cytosol. (S)-Lactate:NAD+ oxidoreductase (EC 1.1.1.27), encoded by MPE_RS01825 and MPE_RS14270.
- Pyruvate + TPP + H+ => CO2 + 2-Hydroxyethyl-ThPP in the cytosol. pyruvate:thiamin diphosphate acetaldehydetransferase (decarboxylating) (EC 1.2.4.1, 2.2.1.6, 4.1.1.1), encoded by (MPE_RS10610 and MPE_RS10605) or (MPE_RS04360 and MPE_RS10725).
- Lipoamide + 2-Hydroxyethyl-ThPP <=> TPP + S-Acetyldihydrolipoamide in the cytosol. 2-(alpha-Hydroxyethyl)thiamine diphosphate:lipoamide (EC 1.2.4.1), encoded by MPE_RS04360 and MPE_RS10725.
- Acetyl-CoA + Dihydrolipoamide <=> CoA + S-Acetyldihydrolipoamide in the cytosol. acetyl-CoA:enzyme N6-(dihydrolipoyl)lysine S-acetyltransferase (EC 2.3.1.12), encoded by MPE_RS10720 or MPE_RS08070.
- Glyceraldehyde3-phosphate <=> Glycerone-phosphate in the cytosol. D-glyceraldehyde-3-phosphate aldose-ketose-isomerase (EC 5.3.1.1), encoded by MPE_RS07065.
- 2-Phospho-D-glycerate <=> 3-Phosphoglycerate in the cytosol. 2-Phospho-D-glycerate 2,3-phosphomutase (EC 5.4.2.1, 5.4.2.11, 5.4.2.12), encoded by MPE_RS03560 and MPE_RS01675.
- NAD + Ethanol <=> NADH + H+ + Acetaldehyde in the cytosol. Ethanol:NAD+ oxidoreductase (EC 1.1.1.1, 1.1.1.71), encoded by MPE_RS21955 and MPE_RS09055 and MPE_RS18480.
- H2O + NAD + Acetaldehyde => NADH + Acetate + 2 H+ in the cytosol. Acetaldehyde:NAD+ oxidoreductase (EC 1.2.1.3, 1.2.1.5), encoded by MPE_RS03015 and MPE_RS09615 and MPE_RS12990.
- ATP + CoA + Acetate <=> PPi + AMP + Acetyl-CoA + H+ in the cytosol. Acetate:CoA ligase (AMP-forming) (EC 6.2.1.1), encoded by MPE_RS06980 and MPE_RS01740.
- Glucose-1-phosphate <=> D-glucose-6-phosphate in the cytosol. alpha-D-Glucose 1-phosphate 1,6-phosphomutase (EC 5.4.2.2, 5.4.2.5), encoded by MPE_RS10790.
- D-glucose-6-phosphate <=> beta-D-Glucose 6-phosphate in the cytosol. alpha-D-Glucose 6-phosphate ketol-isomerase (EC 5.1.3.15, 5.3.1.9), encoded by MPE_RS15615.
- beta-D-Glucose 6-phosphate <=> D-fructose-6-phosphate in the cytosol. beta-D-Glucose 6-phosphate ketol-isomerase (EC 5.3.1.9), encoded by MPE_RS15615.
- D-Glucose <=> beta-D-Glucose in the cytosol. D-glucose 1-epimerase (EC 5.1.3.3), encoded by MPE_RS16125.